Path2Models BMID000000140386: genome-scale metabolic model of Deinococcus deserti (strain VCD115 / DSM 17065 / LMG 22923)
Generated automatically from KEGG and MetaCyc with the SuBliMinaL Toolbox for the Path2Models project (PMID 24180668). The file also holds 2032 placeholder transport steps without genes, one for each metabolite, which are not listed.

The model has 2101 reactions, 4001 metabolites and 1637 genes. Metabolites by compartment: intracellular 1984, extracellular 1984, biomass 33.
The model assigns no subsystems; reactions are grouped by the KEGG pathway of their KEGG reaction, so a group may be only a fragment of its pathway. Arrows are two-way because the pipeline did not curate directions.

Subsystems (reactions, genes):
- Reactions with no subsystem: 843, 681
- Purine metabolism: 90, 114
- Pyrimidine metabolism: 77, 71
- Arginine and proline metabolism: 62, 103
- Porphyrin and chlorophyll metabolism: 53, 61
- Fatty acid biosynthesis: 45, 19
- Pyruvate metabolism: 44, 74
- Glycolysis / Gluconeogenesis: 42, 77
- Glycine, serine and threonine metabolism: 36, 65
- Amino sugar and nucleotide sugar metabolism: 35, 48
- Glyoxylate and dicarboxylate metabolism: 35, 61
- Cysteine and methionine metabolism: 34, 45
- Fatty acid degradation: 33, 33
- Pentose phosphate pathway: 31, 50
- Carbon fixation pathways in prokaryotes: 31, 72
- Alanine, aspartate and glutamate metabolism: 31, 61
- Methane metabolism: 30, 60
- Phenylalanine, tyrosine and tryptophan biosynthesis: 30, 48
- Starch and sucrose metabolism: 28, 39
- Valine, leucine and isoleucine degradation: 28, 35
- Folate biosynthesis: 27, 24
- Nicotinate and nicotinamide metabolism: 27, 27
- Citrate cycle (TCA cycle): 26, 43
- Tryptophan metabolism: 26, 36
- Tyrosine metabolism: 26, 19
- One carbon pool by folate: 26, 26
- Aminoacyl-tRNA biosynthesis: 26, 58
- Fatty acid elongation: 25, 18
- Butanoate metabolism: 24, 46
- Valine, leucine and isoleucine biosynthesis: 24, 28
- Phenylalanine metabolism: 23, 33
- Ubiquinone and other terpenoid-quinone biosynthesis: 22, 19
- Lysine biosynthesis: 20, 35
- Pantothenate and CoA biosynthesis: 20, 29
- Glycerophospholipid metabolism: 20, 21
- Carbon fixation in photosynthetic organisms: 19, 30
- Nitrogen metabolism: 19, 32
- Histidine metabolism: 19, 35
- Vitamin B6 metabolism: 19, 10
- Terpenoid backbone biosynthesis: 18, 25
- Fructose and mannose metabolism: 17, 23
- Galactose metabolism: 17, 18
- Propanoate metabolism: 17, 27
- Lysine degradation: 16, 28
- Sulfur metabolism: 15, 18
- Benzoate degradation: 14, 33
- Peptidoglycan biosynthesis: 14, 22
- Cyanoamino acid metabolism: 13, 16
- Thiamine metabolism: 13, 10
- Riboflavin metabolism: 13, 13
- Glutathione metabolism: 12, 11
- Chloroalkane and chloroalkene degradation: 11, 6
- Chlorocyclohexane and chlorobenzene degradation: 10, 4
- alpha-Linolenic acid metabolism: 10, 9
- Biotin metabolism: 10, 8
- Biosynthesis of unsaturated fatty acids: 9, 11
- Ascorbate and aldarate metabolism: 8, 6
- beta-Alanine metabolism: 8, 11
- Selenocompound metabolism: 8, 9
- Streptomycin biosynthesis: 8, 19
- Glycerolipid metabolism: 8, 16
- Carotenoid biosynthesis: 7, 3
- Pentose and glucuronate interconversions: 6, 10
- Aminobenzoate degradation: 6, 12
- D-Glutamine and D-glutamate metabolism: 6, 23
- Dioxin degradation: 6, 5
- Steroid degradation: 6, 2
- Inositol phosphate metabolism: 5, 6
- Taurine and hypotaurine metabolism: 5, 13
- C5-Branched dibasic acid metabolism: 5, 9
- Caprolactam degradation: 5, 6
- Styrene degradation: 4, 8
- Phosphonate and phosphinate metabolism: 4, 3
- Polyketide sugar unit biosynthesis: 4, 13
- Lipoic acid metabolism: 4, 2
- Xylene degradation: 4, 5
- Synthesis and degradation of ketone bodies: 3, 10
- Glucosinolate biosynthesis: 3, 3
- Geraniol degradation: 3, 2
- Isoquinoline alkaloid biosynthesis: 3, 6
- Tropane, piperidine and pyridine alkaloid biosynthesis: 3, 4
- Butirosin and neomycin biosynthesis: 3, 3
- Toluene degradation: 3, 7
- Nitrotoluene degradation: 3, 1
- Limonene and pinene degradation: 3, 3
- Retinol metabolism: 3, 4
- Biosynthesis of siderophore group nonribosomal peptides: 3, 3
- Penicillin and cephalosporin biosynthesis: 2, 3
- Novobiocin biosynthesis: 2, 6
- D-Alanine metabolism: 2, 5
- Naphthalene degradation: 2, 1
- Ethylbenzene degradation: 2, 2
- Phenylpropanoid biosynthesis: 2, 1
- Monoterpenoid biosynthesis: 2, 0
- Polycyclic aromatic hydrocarbon degradation: 1, 4
- Benzoxazinoid biosynthesis: 1, 3
- Biosynthesis of vancomycin group antibiotics: 1, 2
- Tetracycline biosynthesis: 1, 4
- Aflatoxin biosynthesis: 1, 4
- Biosynthesis of type II polyketide products: 1, 1
- Arachidonic acid metabolism: 1, 3
- Zeatin biosynthesis: 1, 1
- Biosynthesis of ansamycins: 1, 1
- Atrazine degradation: 1, 2
- Linoleic acid metabolism: 1, 1
- Sesquiterpenoid and triterpenoid biosynthesis: 1, 0
- Insect hormone biosynthesis: 1, 0

Biomass reaction BIOMASS_REACTION: glycine + L-tyrosine zwitterion + L-aspartate(1-) + L-lysinium(1+) + L-threonine zwitterion + L-isoleucine zwitterion + L-leucine zwitterion + L-valine zwitterion + L-argininium(1+) + L-asparagine zwitterion + glutamate(1-) + L-glutamine zwitterion + L-proline + L-histidine zwitterion + L-alanine zwitterion + L-serine + L-cysteine zwitterion + L-methionine zwitterion + L-phenylalanine + L-tryptophan zwitterion + AMP + GMP(3-) + CMP + UMP(2-) + dAMP + dGMP(2-) + dCMP(2-) + dTMP + glycogen + ATP => ADP + phosphate + biomass